A KEGG organism pathway
Organism: Zymomonas mobilis subsp. pomaceae ATCC 29192 (Prokaryotes > Bacteria > Alphaproteobacteria > Zymomonas)
Genes are placed on KEGG's reference pathway by orthology. The organism may not use every step.

## Reactions
* 1D-myo-Inositol 3-phosphate => myo-Inositol. 1D-myo-Inositol 3-phosphate + H2O <=> myo-Inositol + Orthophosphate (R01187, EC 3.1.3.25). Catalysed by myo-inositol-1(or 4)-monophosphatase: Zymop_0861.
* D-Glucose => D-Glucose 6-phosphate. ATP + D-Glucose <=> ADP + D-Glucose 6-phosphate (R00299, EC 2.7.1.2). Catalysed by glucokinase: Zymop_0830.

Name of this pathway: Streptomycin biosynthesis - Zymomonas mobilis subsp. pomaceae ATCC 29192
KEGG pathway zmp00521
Class: Metabolism > Biosynthesis of other secondary metabolites
